# Sulfur cycle - Paenibacillus psychroresistens
KEGG pathway ppsc01320
Organism: Paenibacillus psychroresistens (Prokaryotes > Bacteria > Bacilli > Paenibacillus)
The steps and any description are KEGG's general ones. This genome's genes are matched to them by orthology.
Class: Pathway map

[Assimilatory sulfate reduction, sulfate => H2S (module M00176, complete in this genome)]
1. Sulfate => Adenylyl sulfate. ATP + Sulfate <=> Diphosphate + Adenylyl sulfate (R00529, EC 2.7.7.4). Catalysed by sulfate adenylyltransferase: sat (EHS13_01300).
2. Adenylyl sulfate => 3'-Phosphoadenylyl sulfate. ATP + Adenylyl sulfate <=> ADP + 3'-Phosphoadenylyl sulfate (R00509, EC 2.7.1.25). Catalysed by adenylylsulfate kinase: cysC (EHS13_17610), cysC (EHS13_29735).
3. 3'-Phosphoadenylyl sulfate => Sulfite. Thioredoxin + 3'-Phosphoadenylyl sulfate <=> Thioredoxin disulfide + Sulfite + Adenosine 3',5'-bisphosphate (R02021, EC 1.8.4.8). Catalysed by phosphoadenosine phosphosulfate reductase: EHS13_01295.
4. Sulfite => Hydrogen sulfide. Hydrogen sulfide + 3 NADP+ + 3 H2O <=> Sulfite + 3 NADPH + 3 H+ (R00858, EC 1.8.1.2). Catalysed by sulfite reductase (NADPH) flavoprotein alpha-component: EHS13_22740; sulfite reductase (NADPH) hemoprotein beta-component: cysI (EHS13_22735).

[Further reactions]
- Hydrogen sulfide => L-Cysteine. O-Acetyl-L-serine + Hydrogen sulfide <=> L-Cysteine + Acetate (R00897, EC 2.5.1.47). Catalysed by cysteine synthase: cysK (EHS13_01635), cysK (EHS13_09300), cysK (EHS13_25275), cysK (EHS13_25530).

[Other genes on the map]
- EHS13_29430: DoxX family protein [K16937; EC 1.8.5.2]

[Modules complete in this genome]
- Cysteine biosynthesis, serine => cysteine (M00021)
- Assimilatory sulfate reduction, sulfate => H2S (M00176)
